GCF_002393265.1 (allons42/eBiota): TCA cycle
Organism: an organism or community that the file does not name
3 reactions and 3 genes.
The model file names no subsystems; reactions are grouped by the subsystem or pathway that their identifiers have in BiGG, VMH, KEGG or MetaCyc, so a group may be only a fragment of its pathway.

1. Pyruvate carboxylase, EC 6.4.1.1
   ATP + Bicarbonate + Pyruvate => ADP + H+ + Oxaloacetate + Phosphate  (cytosol)
   Genes: WP_096741941.1 or WP_096742762.1

2. Pyruvate dehydrogenase (dihydrolipoamide dehydrogenase) reversible, EC 1.8.1.4
   Nicotinamide adenine dinucleotide + Dihydrolipoamide => H+ + Nicotinamide adenine dinucleotide - reduced + Lipoamide  (cytosol)
   Genes: WP_005230052.1

3. Oxoglutarate dehydrogenase (lipoamide), EC 1.2.4.2
   2-Oxoglutarate + H+ + Lipoamide <=> CO2 + S Succinyldihydrolipoamide  (cytosol)